UMP biosynthesis III in Phycisphaera mikurensis
Subsystem of Phycisphaera-mikurensis (paromita98/RECONSTRUCTION-OF-GENOME-SCALE-METABOLIC-MODEL), a genome-scale metabolic model of Phycisphaera mikurensis. It holds 8 reactions and 2 genes.

reaction | equation | compartment | EC | gene rule | PMID
rxn00414_c0: hydrogen-carbonate:L-glutamine amido-ligase (ADP-forming, carbamate-phosphorylating) | H2O + 2 ATP + L-Glutamine + H2CO3 => 2 H+ + 2 ADP + Phosphate + L-Glutamate + Carbamoylphosphate | cytosol | 6.3.5.5, 2.7.2.9 | NC_017080_1_1314666_1311217 and NC_017080_1_533826_532693 | -
rxn01018_c0: Carbamoyl-phosphate:L-aspartate carbamoyltransferase | Carbamoylphosphate + L-Aspartate <=> H+ + Phosphate + N-Carbamoyl-L-aspartate | cytosol | 2.1.3.2 | - | -
rxn01465_c0: (S)-Dihydroorotate amidohydrolase | H2O + S-Dihydroorotate <=> H+ + N-Carbamoyl-L-aspartate | cytosol | 3.5.2.3 | - | -
rxn01361_c0: (S)-dihydroorotate:NAD+ oxidoreductase | NAD + S-Dihydroorotate => H+ + NADH + Orotate | cytosol | 1.3.1.14 | - | -
rxn01362_c0: Orotidine-5'-phosphate:diphosphate phospho-alpha-D-ribosyl-transferase | PRPP + Orotate => H+ + PPi + Orotidylic acid | cytosol | 2.4.2.10 | - | -
rxn00710_c0: orotidine-5'-phosphate carboxy-lyase (UMP-forming) | H+ + Orotidylic acid => CO2 + UMP | cytosol | 4.1.1.23 | - | -
rxn07456_c0: rxn07456 | NH3 + 2 ATP + H2CO3 => 2 H+ + 2 ADP + Phosphate + Carbamoylphosphate | cytosol | 6.3.5.5, 2.7.2.9 | NC_017080_1_1314666_1311217 and NC_017080_1_533826_532693 | -
rxn11759_c0: 5-fluorouridine monophosphate:diphosphate phospho-alpha-D-ribosyl-transferase | PRPP + 5-FU => PPi + 5-Fluorouridine monophosphate | cytosol | 2.4.2.10 | - | -